filtered-Reactions.tbl (DriesClose/Validation-PaRMMoSaHN): oleate beta-oxidation
Organism: an organism or community that the file does not name
56 reactions and 13 genes.

reaction | equation | compartment | EC | gene rule | PMID
rxn00598_c0: Succinyl-CoA:acetyl-CoA C-acyltransferase | CoA + 3-Oxoadipyl-CoA → Acetyl-CoA + Succinyl-CoA | cytosol | 2.3.1.9, 2.3.1.16 | NOEMGP_10645 or NOEMGP_14215 or NOEMGP_15040 | -
rxn00178_c0: Acetyl-CoA:acetyl-CoA C-acetyltransferase | 2 Acetyl-CoA ⇌ CoA + Acetoacetyl-CoA | cytosol | 2.3.1.16, 2.3.1.9 | NOEMGP_10645 or NOEMGP_14215 or NOEMGP_15040 | -
rxn01451_c0: (S)-3-Hydroxybutanoyl-CoA:NAD+ oxidoreductase | NAD + (S)-3-Hydroxybutyryl-CoA ⇌ H+ + NADH + Acetoacetyl-CoA | cytosol | 1.1.1.35 | NOEMGP_10635 | -
rxn00676_c0: acetyl-CoA:propanoyl-CoA 2-C-acetyltransferase | Acetyl-CoA + Propionyl-CoA ⇌ CoA + 2-Methylacetoacetyl-CoA | cytosol | 2.3.1.9, 2.3.1.16 | NOEMGP_10645 or NOEMGP_14215 or NOEMGP_15040 | -
rxn00874_c0: butanoyl-CoA:acetyl-CoA C-butanoyltransferase | Acetyl-CoA + Butyryl-CoA ⇌ CoA + 3-Oxohexanoyl-CoA | cytosol | 2.3.1.9, 2.3.1.16 | NOEMGP_10645 or NOEMGP_14215 or NOEMGP_15040 | -
rxn03249_c0: (S)-Hydroxyhexanoyl-CoA:NAD+ oxidoreductase | NAD + (S)-Hydroxyhexanoyl-CoA ⇌ H+ + NADH + 3-Oxohexanoyl-CoA | cytosol | 1.1.1.35 | NOEMGP_10635 | -
rxn02680_c0: Octanoyl-CoA:acetyl-CoA C-acyltransferase | Acetyl-CoA + Octanoyl-CoA ⇌ CoA + 3-Oxodecanoyl-CoA | cytosol | 2.3.1.9, 2.3.1.16 | NOEMGP_10645 or NOEMGP_14215 or NOEMGP_15040 | -
rxn03244_c0: (S)-Hydroxydecanoyl-CoA:NAD+ oxidoreductase | NAD + (S)-Hydroxydecanoyl-CoA ⇌ H+ + NADH + 3-Oxodecanoyl-CoA | cytosol | 1.1.1.35 | NOEMGP_10635 | -
rxn02804_c0: myristoyl-CoA:acetylCoA C-myristoyltransferase | Acetyl-CoA + Myristoyl-CoA ⇌ CoA + 3-Oxopalmitoyl-CoA | cytosol | 2.3.1.9, 2.3.1.16 | NOEMGP_10645 or NOEMGP_14215 or NOEMGP_15040 | -
rxn03239_c0: (S)-3-Hydroxyhexadecanoyl-CoA:NAD+ oxidoreductase | NAD + (S)-3-Hydroxyhexadecanoyl-CoA ⇌ H+ + NADH + 3-Oxopalmitoyl-CoA | cytosol | 1.1.1.35 | NOEMGP_10635 | -
rxn03243_c0: Decanoyl-CoA:acetyl-CoA C-acyltransferase | Acetyl-CoA + Decanoyl-CoA ⇌ CoA + 3-Oxododecanoyl-CoA | cytosol | 2.3.1.9, 2.3.1.16 | NOEMGP_10645 or NOEMGP_14215 or NOEMGP_15040 | -
rxn03242_c0: (S)-3-Hydroxydodecanoyl-CoA:NAD+ oxidoreductase | NAD + (S)-3-Hydroxydodecanoyl-CoA ⇌ H+ + NADH + 3-Oxododecanoyl-CoA | cytosol | 1.1.1.35 | NOEMGP_10635 | -
rxn03248_c0: Hexanoyl-CoA:acetyl-CoA C-acyltransferase | Acetyl-CoA + Hexanoyl-CoA ⇌ CoA + 3-Oxooctanoyl-CoA | cytosol | 2.3.1.9, 2.3.1.16 | NOEMGP_10645 or NOEMGP_14215 or NOEMGP_15040 | -
rxn03246_c0: (S)-Hydroxyoctanoyl-CoA:NAD+ oxidoreductase | NAD + (S)-Hydroxyoctanoyl-CoA ⇌ H+ + NADH + 3-Oxooctanoyl-CoA | cytosol | 1.1.1.35 | NOEMGP_10635 | -
rxn03796_c0: rxn03796 | CoA + Benzoyl acetyl-CoA ⇌ H+ + Acetyl-CoA + Benzoyl-CoA | cytosol | 2.3.1.9, 2.3.1.16 | NOEMGP_10645 or NOEMGP_14215 or NOEMGP_15040 | -
rxn05831_c0: Acyl-CoA:acetyl-CoA C-acyltransferase | Acetyl-CoA + Acyl-CoA ⇌ CoA + 3-Oxoacyl-CoA | cytosol | 2.3.1.9, 2.3.1.16 | NOEMGP_10645 or NOEMGP_14215 or NOEMGP_15040 | -
rxn06037_c0: (3S)-3-Hydroxyacyl-CoA:NAD+ oxidoreductase | NAD + (S)-3-Hydroxyacyl-CoA ⇌ H+ + NADH + 3-Oxoacyl-CoA | cytosol | 1.1.1.35 | NOEMGP_10635 | -
rxn06510_c0: Lauroyl-CoA:acetyl-CoA C-acyltransferase | Acetyl-CoA + Lauroyl-CoA ⇌ CoA + 3-Oxotetradecanoyl-CoA | cytosol | 2.3.1.9, 2.3.1.16 | NOEMGP_10645 or NOEMGP_14215 or NOEMGP_15040 | -
rxn06777_c0: (S)-3-Hydroxytetradecanoyl-CoA:NAD+ oxidoreductase | H+ + NADH + 3-Oxotetradecanoyl-CoA → NAD + (S)-3-Hydroxytetradecanoyl-CoA | cytosol | 1.1.1.35 | NOEMGP_10635 | -
rxn03241_c0: (S)-3-Hydroxytetradecanoyl-CoA hydro-lyase | (S)-3-Hydroxytetradecanoyl-CoA ⇌ H2O + (2E)-Tetradecenoyl-CoA | cytosol | 4.2.1.74 | NOEMGP_10640 or NOEMGP_10675 or NOEMGP_14210 or NOEMGP_15035 | -
rxn07681_c0: rxn07681 | Acetyl-CoA + OPC6-CoA ⇌ CoA + 3-Oxo-OPC8-CoA | cytosol | 2.3.1.9, 2.3.1.16 | NOEMGP_10645 or NOEMGP_14215 or NOEMGP_15040 | -
rxn07680_c0: rxn07680 | NAD + 3-Hydroxy-OPC8-CoA ⇌ H+ + NADH + 3-Oxo-OPC8-CoA | cytosol | 1.1.1.35 | NOEMGP_10635 | -
rxn07685_c0: rxn07685 | Acetyl-CoA + OPC4-CoA ⇌ CoA + 3-Oxo-OPC6-CoA | cytosol | 2.3.1.9, 2.3.1.16 | NOEMGP_10645 or NOEMGP_14215 or NOEMGP_15040 | -
rxn07684_c0: rxn07684 | NAD + 3-Hydroxy-OPC6-CoA ⇌ H+ + NADH + 3-Oxo-OPC6-CoA | cytosol | 1.1.1.35 | NOEMGP_10635 | -
rxn07689_c0: rxn07689 | Acetyl-CoA + (+)-7-Isojasmonic acid CoA ⇌ CoA + 3-Oxo-OPC4-CoA | cytosol | 2.3.1.9, 2.3.1.16 | NOEMGP_10645 or NOEMGP_14215 or NOEMGP_15040 | -
rxn07688_c0: rxn07688 | NAD + 3-Hydroxy-OPC4-CoA ⇌ H+ + NADH + 3-Oxo-OPC4-CoA | cytosol | 1.1.1.35 | NOEMGP_10635 | -
rxn07727_c0: rxn07727 | Acetyl-CoA + (4Z,7Z,10Z,13Z,16Z,19Z)-Docosahexaenoyl-CoA ⇌ CoA + (6Z,9Z,12Z,15Z,18Z,21Z)-3-Oxotetracosahexa-6,9,12,15,18,21-enoyl-CoA | cytosol | 2.3.1.9, 2.3.1.16 | NOEMGP_10645 or NOEMGP_14215 or NOEMGP_15040 | -
rxn07743_c0: rxn07743 | Acetyl-CoA + (4Z,7Z,10Z,13Z,16Z)-Docosapentaenoyl-CoA ⇌ CoA + (6Z,9Z,12Z,15Z,18Z)-3-Oxotetracosapenta-6,9,12,15,18-enoyl-CoA | cytosol | 2.3.1.9, 2.3.1.16 | NOEMGP_10645 or NOEMGP_14215 or NOEMGP_15040 | -
rxn07880_c0: 7-methyl-3-oxo-6-octenoyl-CoA:acetyl-CoA C-acyltransferase | CoA + 7-Methyl-3-oxo-6-octenoyl-CoA ⇌ Acetyl-CoA + 5-Methylhex-4-enoyl-CoA | cytosol | 2.3.1.9, 2.3.1.16 | NOEMGP_10645 or NOEMGP_14215 or NOEMGP_15040 | -
rxn07884_c0: 3-methylcrotonyl-CoA:acetyl-CoA C-acyltransferase | CoA + 5-Methyl-3-oxo-4-hexenoyl-CoA ⇌ H+ + Acetyl-CoA + Dimethylacryloyl-CoA | cytosol | 2.3.1.9, 2.3.1.16 | NOEMGP_10645 or NOEMGP_14215 or NOEMGP_15040 | -
rxn01923_c0: 2-Methylpropanoyl-CoA:oxygen 2,3-oxidoreductase | O2 + 2 Isobutyryl-CoA → 2 H2O + 2 Methacrylyl-CoA | cytosol | 1.3.8.1 | NOEMGP_08315 or NOEMGP_09935 or NOEMGP_10630 or NOEMGP_10690 or NOEMGP_13935 | -
rxn02167_c0: (S)-3-Hydroxybutanoyl-CoA hydro-lyase | (S)-3-Hydroxybutyryl-CoA ⇌ H2O + Crotonyl-CoA | cytosol | 4.2.1.150 | NOEMGP_10675 or NOEMGP_14210 or NOEMGP_15035 | -
rxn00872_c0: Butanoyl-CoA:oxygen 2-oxidoreductase | Crotonyl-CoA + FADH2 → H+ + Butyryl-CoA + FAD | cytosol | 1.3.8.1 | NOEMGP_08315 or NOEMGP_09935 or NOEMGP_10630 or NOEMGP_10690 or NOEMGP_13935 | -
rxn02168_c0: (3R)-3-Hydroxybutanoyl-CoA hydro-lyase | (R)-3-Hydroxybutanoyl-CoA ⇌ H2O + Crotonyl-CoA | cytosol | 4.2.1.150 | NOEMGP_10675 or NOEMGP_14210 or NOEMGP_15035 | -
rxn03874_c0: rxn03874 | H+ + H2O + Crotonyl-CoA ⇌ 3-Hydroxybutanoyl-CoA | cytosol | 4.2.1.150 | NOEMGP_10675 or NOEMGP_14210 or NOEMGP_15035 | -
rxn02268_c0: (S)-2-methylbutanoyl-CoA:oxygen 2,3-oxidoreductase | O2 + 2 2-Methylbutyryl-CoA → 2 H2O + 2 Tiglyl-CoA | cytosol | 1.3.8.1 | NOEMGP_08315 or NOEMGP_09935 or NOEMGP_10630 or NOEMGP_10690 or NOEMGP_13935 | -
rxn02911_c0: (S)-3-Hydroxydodecanoyl-CoA hydro-lyase | (S)-3-Hydroxydodecanoyl-CoA ⇌ H2O + (2E)-Dodecenoyl-CoA | cytosol | 4.2.1.74 | NOEMGP_10640 or NOEMGP_10675 or NOEMGP_14210 or NOEMGP_15035 | -
rxn03240_c0: (S)-3-Hydroxyhexadecanoyl-CoA hydro-lyase | (S)-3-Hydroxyhexadecanoyl-CoA ⇌ H2O + (2E)-Hexadecenoyl-CoA | cytosol | 4.2.1.74 | NOEMGP_10640 or NOEMGP_10675 or NOEMGP_14210 or NOEMGP_15035 | -
rxn03245_c0: (S)-Hydroxydecanoyl-CoA hydro-lyase | (S)-Hydroxydecanoyl-CoA ⇌ H2O + (2E)-Decenoyl-CoA | cytosol | 4.2.1.74 | NOEMGP_10640 or NOEMGP_10675 or NOEMGP_14210 or NOEMGP_15035 | -
rxn03247_c0: (S)-Hydroxyoctanoyl-CoA hydro-lyase | (S)-Hydroxyoctanoyl-CoA ⇌ H2O + (2E)-Octenoyl-CoA | cytosol | 4.2.1.74 | NOEMGP_10640 or NOEMGP_10675 or NOEMGP_14210 or NOEMGP_15035 | -
rxn03250_c0: (S)-Hydroxyhexanoyl-CoA hydro-lyase | (S)-Hydroxyhexanoyl-CoA ⇌ H2O + (2E)-Hexenoyl-CoA | cytosol | 4.2.1.74 | NOEMGP_10640 or NOEMGP_10675 or NOEMGP_14210 or NOEMGP_15035 | -
rxn03251_c0: Hexanoyl-CoA:(acceptor) 2,3-oxidoreductase | H+ + FAD + Hexanoyl-CoA ⇌ FADH2 + (2E)-Hexenoyl-CoA | cytosol | 1.3.8.1 | NOEMGP_08315 or NOEMGP_09935 or NOEMGP_10630 or NOEMGP_10690 or NOEMGP_13935 | -
rxn03287_c0: 3alpha,7alpha,24-trihydroxy-5beta-cholestanoyl-CoA:NAD+ oxidoreductase | NAD + 3alpha,7alpha,24-Trihydroxy-5beta-cholestanoyl-CoA ⇌ H+ + NADH + 3alpha,7alpha-Dihydroxy-5beta-24-oxocholestanoyl-CoA | cytosol | 1.1.1.35 | NOEMGP_10635 | -
rxn03288_c0: acetyl-CoA C-acyltransferase, putative / 3-ketoacyl-CoA thiolase, putative | CoA + 3alpha,7alpha-Dihydroxy-5beta-24-oxocholestanoyl-CoA → Propionyl-CoA + Chenodeoxyglycocholoyl-CoA | cytosol | 2.3.1.9, 2.3.1.16 | NOEMGP_10645 or NOEMGP_14215 or NOEMGP_15040 | -
rxn03289_c0: 3alpha,7alpha,12alpha,24-tetrahydroxy-5beta-cholestanoyl-CoA:NAD+ oxidoreductase | NAD + 3alpha,7alpha,12alpha,24-Tetrahydroxy-5beta-cholestanoyl-CoA ⇌ H+ + NADH + 3alpha,7alpha,12alpha-Trihydroxy-5beta-24-oxocholestanoyl-CoA | cytosol | 1.1.1.35 | NOEMGP_10635 | -
rxn15495_c0: 3alpha,7alpha,12alpha,24-tetrahydroxy-5beta-cholestanoyl-CoA:NAD+ oxidoreductase | NAD + (24R,25R)-3alpha,7alpha,12alpha,24-Tetrahydroxy-5beta-cholestan-26- oyl-CoA ⇌ H+ + NADH + 3alpha,7alpha,12alpha-Trihydroxy-5beta-24-oxocholestanoyl-CoA | cytosol | 1.1.1.35 | NOEMGP_10635 | -
rxn03860_c0: (3S)-3-Hydroxyacyl-CoA:NAD+ oxidoreductase | NAD + (Hydroxymethylphenyl)succinyl-CoA ⇌ H+ + NADH + Benzoylsuccinyl-CoA | cytosol | 1.1.1.35 | NOEMGP_10635 | -
rxn04750_c0: (S)-3-hydroxyacyl-CoA:NAD+ oxidoreductase | H+ + NADH + 3-Oxoadipyl-CoA → NAD + (3S)-3-Hydroxyadipyl-CoA | cytosol | 1.1.1.35 | NOEMGP_10635 | -
rxn06216_c0: (3S)-3-Hydroxyacyl-CoA hydro-lyase | (S)-3-Hydroxyacyl-CoA ⇌ H2O + trans-2-Enoyl-CoA | cytosol | 4.2.1.74 | NOEMGP_10640 or NOEMGP_10675 or NOEMGP_14210 or NOEMGP_15035 | -
rxn07679_c0: rxn07679 | 3-Hydroxy-OPC8-CoA ⇌ H2O + trans-2-Enoyl-OPC8-CoA | cytosol | 4.2.1.74 | NOEMGP_10640 or NOEMGP_10675 or NOEMGP_14210 or NOEMGP_15035 | -
rxn07683_c0: rxn07683 | 3-Hydroxy-OPC6-CoA ⇌ H2O + trans-2-Enoyl-OPC6-CoA | cytosol | 4.2.1.74 | NOEMGP_10640 or NOEMGP_10675 or NOEMGP_14210 or NOEMGP_15035 | -
rxn07687_c0: rxn07687 | 3-Hydroxy-OPC4-CoA ⇌ H2O + trans-2-Enoyl-OPC4-CoA | cytosol | 4.2.1.74 | NOEMGP_10640 or NOEMGP_10675 or NOEMGP_14210 or NOEMGP_15035 | -
rxn07883_c0: 3-hydroxy-5-methylhex-4-enoyl-CoA:NAD+ oxidoreductase | NAD + 3-Hydroxy-5-methylhex-4-enoyl-CoA ⇌ H+ + NADH + 5-Methyl-3-oxo-4-hexenoyl-CoA | cytosol | 1.1.1.35 | NOEMGP_10635 | -
rxn08700_c0: 3-hydroxyacyl-CoA dehydrogenase (3-oxooctadecanoyl-CoA) | NAD + (S)-3-Hydroxyoctadecanoyl-CoA → H+ + NADH + 3-Oxostearoyl-CoA | cytosol | 1.1.1.35 | NOEMGP_10635 | -
rxn08767_c0: 3-ketoacyl-CoA thiolase | CoA + 3-Oxostearoyl-CoA → H+ + Acetyl-CoA + Palmitoyl-CoA | cytosol | 2.3.1.9, 2.3.1.16 | NOEMGP_10645 or NOEMGP_14215 or NOEMGP_15040 | -
rxn15510_c0: 3-Hydroxy-2-methylpropanoate:NAD+ oxidoreductase | NAD + (2R)-3-hydroxy-2-methylpropanoate ⇌ H+ + NADH + (2S)-2-methyl-3-oxopropanoate | cytosol | 1.1.1.35 | NOEMGP_10635 | -